m9-EX_glc_e7.44-imipenem_7minContext_Model (extrevaro/e-merlin): Exchange and demand reactions
Organism: Pseudomonas putida KT2440
23 reactions.

Boundary reactions, extracellular space, both ways: Calcium; Cob(I)alamin; Chloride; CO2; Co2+; Copper; Fe2+; D-Glucose; H2O; H+; Potassium; Magnesium; Manganese; Molybdate; Sodium; Ammonium; Nickel; Phosphate; Sulfate; Zinc.

Boundary reactions, extracellular space, leaves the system: Trans-Cinnamate; 5 phenylvaleric acid.

Boundary reactions, extracellular space, enters the system: O2.